One subsystem of 2702.481 (emmamglass/bacterialvaginosis_interactions), a genome-scale metabolic model of Gardnerella vaginalis: 3 reactions and 2 genes.
The model file names no subsystems; reactions are grouped by the subsystem or pathway that their identifiers have in BiGG, VMH, KEGG or MetaCyc, so a group may be only a fragment of its pathway.
Gene identifiers with a prefix, such as gvg:HMPREF0421_20798, appear to be sequence matches in KEGG and can belong to other species.

1. Valine--Pyruvate Aminotransferase, EC 2.6.1.66
   L-Valine + Pyruvate <-> 3-Methyl-2-oxobutanoate + L-Alanine  (cytosol)
   Genes: gvg:HMPREF0421_20798

2. Acetolactate Synthase, EC 2.2.1.6
   Pyruvate + H+ + 2-Oxobutyrate <-> CO2 + 2-Aceto-2-hydroxybutanoate  (cytosol)
   Genes: gvg:HMPREF0421_20896

3. (S)-2-acetolactate pyruvate-lyase (carboxylating), EC 2.2.1.6, 4.1.3.18
   2 Pyruvate + H+ -> CO2 + (2S)-2-hydroxy-2-methyl-3-oxobutanoate  (cytosol)
   Genes: gvg:HMPREF0421_20896

Subsystem: Valine, leucine and isoleucine biosynthesis